Cardiolipin Biosynthesis CL(22:5(7Z,10Z,13Z,16Z,19Z)/16:0/22:5(4Z,7Z,10Z,13Z,16Z)/20:5(5Z,8Z,11Z,14Z,17Z)) (SMP0683690)

Organism: Rattus norvegicus
Category: Metabolite Pathway / Metabolic

Description:
Cardiolipin (CL) is an important component of the inner mitochondrial membrane where it constitutes about 20% of the total lipid composition. It is essential for the optimal function of numerous enzymes that are involved in mitochondrial energy metabolism (Wikipedia). Cardiolipin biosynthesis occurs mainly in the mitochondria, but there also exists an alternative synthesis route for CDP-diacylglycerol that takes place in the endoplasmic reticulum. This second route may supplement this pathway. All membrane-localized enzymes are coloured dark green in the image. First, dihydroxyacetone phosphate (or glycerone phosphate) from glycolysis is used by the cytosolic enzyme glycerol-3-phosphate dehydrogenase [NAD(+)] to synthesize sn-glycerol 3-phosphate. Second, the mitochondrial outer membrane enzyme glycerol-3-phosphate acyltransferase esterifies an acyl-group to the sn-1 position of sn-glycerol 3-phosphate to form 1-acyl-sn-glycerol 3-phosphate (lysophosphatidic acid or LPA). Third, the enzyme 1-acyl-sn-glycerol-3-phosphate acyltransferase converts LPA into phosphatidic acid (PA or 1,2-diacyl-sn-glycerol 3-phosphate) by esterifying an acyl-group to the sn-2 position of the glycerol backbone. PA is then transferred to the inner mitochondrial membrane to continue cardiolipin synthesis. Fourth, magnesium-dependent phosphatidate cytidylyltransferase catalyzes the conversion of PA into CDP-diacylglycerol. Fifth, CDP-diacylglycerol--glycerol-3-phosphate 3-phosphatidyltransferase synthesizes phosphatidylglycerophosphate (PGP). Sixth, phosphatidylglycerophosphatase and protein-tyrosine phosphatase dephosphorylates PGP to form phosphatidylglycerol (PG). Last, cardiolipin synthase catalyzes the synthesis of cardiolipin by transferring a phosphatidyl group from a second CDP-diacylglycerol to PG. It requires a divalent metal cation cofactor.

References:
PMID 15057822, PMID 22673903, PMID 15489334, PMID 15632090